myb71 (jotech/gapseq): 5-aminoimidazole ribonucleotide biosynthesis II
Organism: an organism or community that the file does not name
5 reactions and 5 genes.

- H2O + L-Glutamine + PRPP => PPi + H+ + L-Glutamate + 5-Phosphoribosylamine in the cytosol. 5-phosphoribosylamine:diphosphate phospho-alpha-D-ribosyltransferase (glutamate-amidating) (EC 2.4.2.14), encoded by MYb71_1_495. KEGG R01072; MetaNetX MNXR100287.
- ATP + Glycine + 5-Phosphoribosylamine => Phosphate + H+ + ADP + GAR in the cytosol. 5-Phospho-D-ribosylamine:glycine ligase (ADP-forming) (EC 6.3.4.13), encoded by MYb71_1_463. KEGG R04144; MetaNetX MNXR103139.
- ATP + Formate + GAR => Phosphate + H+ + ADP + N-Formyl-GAR in the cytosol. glycinamide ribonucleotide transformylase (EC 6.3.1.21), no gene assigned. KEGG R06974; MetaNetX MNXR100042.
- H2O + ATP + L-Glutamine + N-Formyl-GAR => Phosphate + H+ + ADP + L-Glutamate + 5'-Phosphoribosylformylglycinamidine in the cytosol. 5'-Phosphoribosylformylglycinamide:L-glutamine amido-ligase (ADP-forming) (EC 6.3.5.3), encoded by MYb71_1_1052 and MYb71_1_1057. MetaNetX MNXR108904.
- ATP + 5'-Phosphoribosylformylglycinamidine => Phosphate + H+ + ADP + AIR in the cytosol. 2-(Formamido)-N1-(5-phosphoribosyl)acetamidine cyclo-ligase (ADP-forming) (EC 6.3.3.1), encoded by MYb71_1_780. MetaNetX MNXR108734.